One subsystem of bin_176 (David-Lee86/min-com-choc), a genome-scale metabolic model of an organism or community that the file does not name: 3 reactions and 4 genes.

1. RXN-22550
   S-(6-hydroxy-4-methylhexan-4-yl)-L-cysteinylglycine [extracellular] + H+ [extracellular] → S-(6-hydroxy-4-methylhexan-4-yl)-L-cysteinylglycine [cytosol] + H+ [cytosol]

2. RXN-19543
   S-(6-hydroxy-4-methylhexan-4-yl)-L-cysteinylglycine + H2O → S-(6-hydroxy-4-methylhexan-4-yl)-L-cysteine + glycine  (cytosol)

3. RXN-19544
   S-(6-hydroxy-4-methylhexan-4-yl)-L-cysteine + H2O → 3-methyl-3-sulfanylhexan-1-ol + pyruvate + ammonium  (cytosol)
   Genes: (bin_176_contig11_78490_78780_-) or (bin_176_contig11_78246_78470_-) or (bin_176_contig11_79125_79313_-) or (bin_176_contig11_78785_79114_-)

Subsystem: S-(6-hydroxy-4-methylhexan-4-yl)-L-cysteinylglycine degradation